Cysteine and methionine metabolism in Ligilactobacillus ruminis
Subsystem of Lactobacillus ruminis strain UBA626 (Tjmoutinho/Lactobacillus), a genome-scale metabolic model of Ligilactobacillus ruminis. It holds 12 reactions and 10 genes.
The model file names no subsystems; reactions are grouped by the subsystem or pathway that their identifiers have in BiGG, VMH, KEGG or MetaCyc, so a group may be only a fragment of its pathway.

1. Methylthioadenosine methylthioribohydrolase, EC 3.2.2.16, 3.2.2.9
   H2O + 5-Methylthioadenosine <=> Adenine + 5-Methylthio-D-ribose  (cytosol)
   Genes: 1623_._17_._peg_._1519 and 1623_._17_._peg_._1519

2. S-Adenosyl-L-homocysteine homocysteinylribohydrolase, EC 3.2.2.9
   H2O + S-Adenosyl-homocysteine <=> Adenine + S-Ribosylhomocysteine  (cytosol)
   Genes: 1623_._17_._peg_._1519 and 1623_._17_._peg_._1519

3. O3-acetyl-L-serine:hydrogen-sulfide 2-amino-2-carboxyethyltransferase, EC 2.5.1.47, 2.5.1.65
   H2S + O-Acetyl-L-serine => Acetate + L-Cysteine  (cytosol)
   Genes: 1623_._17_._peg_._575

4. Acetyl-CoA:L-homoserine O-acetyltransferase, EC 2.3.1.31
   Acetyl-CoA + L-Homoserine => CoA + O-Acetyl-L-homoserine  (cytosol)
   Genes: 1623_._17_._peg_._1383

5. O-acetyl-L-homoserine acetate-lyase (L-homocysteine forming)
   H2S2O3 + O-Acetyl-L-homoserine + trdrd => Acetate + H+ + Sulfite + Homocysteine + trdox  (cytosol)
   Genes: 1623_._17_._peg_._687

6. 5-Methyltetrahydropteroyltri-L-glutamate:L-homocysteine S-methyltransferase, EC 2.1.1.14
   Homocysteine + 5-Methyltetrahydropteroyltri-L-glutamate <=> L-Methionine + Tetrahydropteroyltri-L-glutamate  (cytosol)
   Genes: 1623_._17_._peg_._1069

7. ATP:L-methionine S-adenosyltransferase, EC 2.5.1.6
   H2O + ATP + L-Methionine => Phosphate + PPi + S-Adenosyl-L-methionine + H+  (cytosol)
   Genes: 1623_._17_._peg_._820

8. 2-keto-4-methylthiobutyrate transamination, EC 2.6.1.5, 2.6.1.57
   L-Glutamate + 4-methylthio 2-oxobutyrate <=> 2-Oxoglutarate + L-Methionine  (cytosol)
   Genes: 1623_._17_._peg_._707

9. O-acetyl-L-homoserine:hydrogen sulfide S-(3-amino-3-carboxypropyl)transferase, EC 2.5.1.49, 4.2.99.10
   H2S + O-Acetyl-L-homoserine => Acetate + Homocysteine  (cytosol)
   Genes: 1623_._17_._peg_._687

10. 3-Mercaptolactate:NAD+ oxidoreductase, EC 1.1.1.27
   NAD + 3-Mercaptolactate <=> NADH + H+ + Mercaptopyruvate  (cytosol)
   Genes: 1623_._17_._peg_._1231

11. Succinyl-CoA:L-homoserine O-succinyltransferase, EC 2.3.1.46
   Succinyl-CoA + L-Homoserine => CoA + O-Succinyl-L-homoserine  (cytosol)
   Genes: 1623_._17_._peg_._1066 or 1623_._17_._peg_._576

12. O4-succinyl-L-homoserine:hydrogen sulfide S-(3-amino-3-carboxypropyl)transferase, EC 2.5.1.-, 2.5.1.48
   H2S + O-Succinyl-L-homoserine => Succinate + Homocysteine  (cytosol)
   Genes: 1623_._17_._peg_._687

Genes: 1623_._17_._peg_._1519, 1623_._17_._peg_._575, 1623_._17_._peg_._687, 1623_._17_._peg_._1069, 1623_._17_._peg_._820, 1623_._17_._peg_._1383, 1623_._17_._peg_._1231, 1623_._17_._peg_._707, 1623_._17_._peg_._1066, 1623_._17_._peg_._576